Cardiolipin Biosynthesis CL(20:4(5Z,8Z,11Z,14Z)/20:3(11Z,14Z,17Z)/22:5(7Z,10Z,13Z,16Z,19Z)/20:2(11Z,14Z)) (SMP0333644)

Organism: Mus musculus
Category: Metabolite Pathway / Metabolic

Summary:
Cardiolipin (CL) is an important component of the inner mitochondrial membrane where it constitutes about 20% of the total lipid composition. It is essential for the optimal function of numerous enzymes that are involved in mitochondrial energy metabolism (Wikipedia). Cardiolipin biosynthesis occurs mainly in the mitochondria, but there also exists an alternative synthesis route for CDP-diacylglycerol that takes place in the endoplasmic reticulum. This second route may supplement this pathway. All membrane-localized enzymes are coloured dark green in the image. First, dihydroxyacetone phosphate (or glycerone phosphate) from glycolysis is used by the cytosolic enzyme glycerol-3-phosphate dehydrogenase [NAD(+)] to synthesize sn-glycerol 3-phosphate. Second, the mitochondrial outer membrane enzyme glycerol-3-phosphate acyltransferase esterifies an acyl-group to the sn-1 position of sn-glycerol 3-phosphate to form 1-acyl-sn-glycerol 3-phosphate (lysophosphatidic acid or LPA). Third, the enzyme 1-acyl-sn-glycerol-3-phosphate acyltransferase converts LPA into phosphatidic acid (PA or 1,2-diacyl-sn-glycerol 3-phosphate) by esterifying an acyl-group to the sn-2 position of the glycerol backbone. PA is then transferred to the inner mitochondrial membrane to continue cardiolipin synthesis. Fourth, magnesium-dependent phosphatidate cytidylyltransferase catalyzes the conversion of PA into CDP-diacylglycerol. Fifth, CDP-diacylglycerol--glycerol-3-phosphate 3-phosphatidyltransferase synthesizes phosphatidylglycerophosphate (PGP). Sixth, phosphatidylglycerophosphatase and protein-tyrosine phosphatase dephosphorylates PGP to form phosphatidylglycerol (PG). Last, cardiolipin synthase catalyzes the synthesis of cardiolipin by transferring a phosphatidyl group from a second CDP-diacylglycerol to PG. It requires a divalent metal cation cofactor.

Reactions among these elements:
1. Dihydroxyacetone phosphate + NADH => Glycerol 3-phosphate + NAD; catalysed by Glycerol-3-phosphate dehydrogenase [NAD(+)], cytoplasmic (Gpd1)
2. Arachidonyl-CoA + Glycerol 3-phosphate => Coenzyme A + LysoPA(20:4(5Z,8Z,11Z,14Z)/0:0); catalysed by Glycerol-3-phosphate acyltransferase (Gpam)

Proteins:
Glycerol-3-phosphate dehydrogenase [NAD(+)], cytoplasmic (Gpd1, P13707); Glycerol-3-phosphate dehydrogenase [NAD(+)], cytoplasmic (Gpd1, Q5DTS5); 1-Acyl-sn-glycerol-3-phosphate acyltransferase epsilon (Agpat5, Q9D1E8); 1-acyl-sn-glycerol-3-phosphate acyltransferase epsilon (Agpat5, Q8CGN6); Phosphatidate cytidylyltransferase 2 (Cds2, Q99L43); Phosphatidate cytidylyltransferase 2 (Cds2, Q6NSU1); CDP-diacylglycerol--glycerol-3-phosphate 3-phosphatidyltransferase, mitochondrial (Pgs1, Q8BHF7); CDP-diacylglycerol--glycerol-3-phosphate 3-phosphatidyltransferase, mitochondrial (Pgs1, Q8R4R7); Phosphatidylglycerophosphatase and protein-tyrosine phosphatase 1 (Ptpmt1, Q66GT5); Phosphatidylglycerophosphatase and protein-tyrosine phosphatase 1 (Ptpmt1, Q9D622); Glycerol-3-phosphate acyltransferase; Cardiolipin synthase

Genes in the diagram:
Gpam, Crls1

Metabolites:
Arachidonyl-CoA; Coenzyme A; Cytidine monophosphate; Cytidine triphosphate; Dihydroxyacetone phosphate; Eicosatrienoyl-CoA; Glycerol 3-phosphate; Hydrogen Ion; LysoPA(20:4(5Z,8Z,11Z,14Z)/0:0); NAD; NADH; PG(16:0/16:0); Phosphate; Pyrophosphate; Water

References:
PMID 3027100, PMID 3755721, PMID 3015943, PMID 1721057, PMID 16682971, PMID 16141072